TCA Cycle in Desulfovibrio desulfuricans
Subsystem of Desulfovibrio_desulfuricans_G20_SEED_model (yw595/SEED), a genome-scale metabolic model of Desulfovibrio desulfuricans. It holds 10 reactions and 20 genes.

1. citrate hydro-lyase, EC 4.2.1.3
   Citrate ⇌ Isocitrate  (cytosol)
   Genes: peg.1778

2. Isocitrate:NADP+ oxidoreductase (decarboxylating), EC 1.1.1.42
   NADP + Isocitrate ⇌ NADPH + H+ + Oxalosuccinate  (cytosol)
   Genes: peg.3623

3. Oxalosuccinate:NADP+ oxidoreductase (decarboxylating), EC 1.1.1.42
   H+ + Oxalosuccinate → CO2 + 2-Oxoglutarate  (cytosol)
   Genes: peg.3623

4. 2-oxoglutarate synthase (rev), EC 1.2.7.3
   CO2 + H+ + Succinyl-CoA + Reducedferredoxin ⇌ CoA + 2-Oxoglutarate + Oxidizedferredoxin  (cytosol)
   Genes: (peg.1104) or (peg.1430 and peg.1431 and peg.1432) or (peg.549 and peg.550 and peg.551 and peg.552)

5. isocitrate hydro-lyase, EC 4.2.1.3
   Isocitrate ⇌ H2O + cis-Aconitate  (cytosol)
   Genes: peg.1778

6. citrate hydro-lyase, EC 4.2.1.3
   Citrate ⇌ H2O + cis-Aconitate  (cytosol)
   Genes: peg.1778

7. (S)-Malate hydro-lyase, EC 4.2.1.2
   L-Malate ⇌ H2O + Fumarate  (cytosol)
   Genes: (peg.1030) or (peg.1643 and peg.1644) or (peg.2523 and peg.2524)

8. Succinate:(acceptor) oxidoreductase, EC 1.3.99.1
   FAD + Succinate ⇌ Fumarate + FADH2  (cytosol)
   Genes: peg.1645 and peg.1646

9. Succinate:CoA ligase (ADP-forming), EC 6.2.1.5
   ATP + CoA + Succinate ⇌ ADP + Phosphate + Succinyl-CoA  (cytosol)
   Genes: peg.635

10. Dihydrolipoamide:NAD+ oxidoreductase, EC 1.8.1.4
   NAD + Dihydrolipoamide ⇌ NADH + H+ + Lipoamide  (cytosol)
   Genes: (peg.1483) or (peg.670)